Phosphatidylethanolamine Biosynthesis PE(22:0/24:0) (SMP0015662, PW016534)

Organism: Homo sapiens
Category: Metabolite Pathway / Metabolic

Steps:
1. PC(22:0/24:0) + L-Serine => PS(22:0/24:0) + Choline; enzyme: Phosphatidylserine synthase 1 (PTDSS1); EC 2.7.8.-
2. PS(22:0/24:0) => PE(22:0/24:0) + Carbon dioxide; enzyme: Phosphatidylserine decarboxylase proenzyme (PISD)
3. Ethanolamine + Adenosine triphosphate => Adenosine diphosphate + Hydrogen Ion + O-Phosphoethanolamine; enzyme: Choline kinase alpha (CHKA); EC 2.7.1.82
4. Cytidine triphosphate + O-Phosphoethanolamine => CDP-Ethanolamine + Pyrophosphate; enzyme: Ethanolamine-phosphate cytidylyltransferase (PCYT2); EC 2.7.7.14
5. CDP-Ethanolamine + DG(22:0/24:0/0:0) => Cytidine monophosphate + PE(22:0/24:0); enzyme: Choline/ethanolaminephosphotransferase 1 (CEPT1)

Linked pathways:
Phosphatidylcholine Biosynthesis via PC(22:0/24:0)

Proteins:
Phosphatidylserine synthase 1 (PTDSS1, P48651); Phosphatidylserine decarboxylase proenzyme (PISD, Q9UG56); Ethanolamine-phosphate cytidylyltransferase (PCYT2, Q99447); Choline/ethanolaminephosphotransferase 1 (CEPT1, Q9Y6K0); Choline kinase alpha (CHKA, P35790)

Metabolites:
Adenosine diphosphate; Adenosine triphosphate; CDP-Ethanolamine; Carbon dioxide; Choline; Cytidine monophosphate; Cytidine triphosphate; DG(22:0/24:0/0:0); Ethanolamine; Hydrogen Ion; L-Serine; O-Phosphoethanolamine; PC(22:0/24:0); PE(22:0/24:0); PS(22:0/24:0); Pyrophosphate

Summary:
Phosphatidylethanolamines (PE) are a class of phospholipids that incorporate a phosphoric acid headgroup into a diacylglycerol backbone. They are the second most abundant phospholipid in eukaryotic cell membranes, and contrary to phosphatidylcholine, it is concentrated with phosphatidylserine in the cell membrane's inner leaflet. In Homo sapiens, there exist two phosphatidylethanolamine biosynthesis pathways. In the visualization, all enzymes that are dark green in colour are membrane-localized. The first pathway synthesizes phosphatidylethanolamine from ethanolamine via the Kennedy pathway. First, the cytosol-localized enzyme choline/ethanolamine kinase catalyzes the conversion of choline into phosphocholine. Second, choline-phosphate cytidylyltransferase, localized to the endoplasmic reticulum membrane, catalyzes the conversion of phosphocholine to CDP-choline. Last, choline/ethanolaminephosphotransferase catalyzes phosphatidylcholine biosynthesis from CDP-choline. It requires either magnesium or manganese ions as cofactors. Phosphatidylethanolamine is also synthesized from phosphatidylserine at the mitochondrial inner membrane by phosphatidylserine decarboxylase. Phosphatidylserine, itself, is synthesized using a base-exchange reaction with phosphatidylcholine. This reaction is catalyzed by phosphatidylserine synthase which is located in the endoplasmic reticulum membrane.

References:
PMID 22791820, PMID 10893425, PMID 19915674, PMID 1618328, PMID 16554811, PMID 15489334, PMID 9083101, PMID 14702039